5-aminoimidazole ribonucleotide biosynthesis II in an organism or community that the file does not name
Subsystem of filtered-Reactions.tbl (DriesClose/Validation-PaRMMoSaHN), a genome-scale metabolic model of an organism or community that the file does not name. It holds 3 reactions and 3 genes.

reaction | equation | compartment | EC | gene rule | PMID
5-phosphoribosylamine:diphosphate phospho-alpha-D-ribosyltransferase (glutamate-amidating) | H2O + L-Glutamine + PRPP -> H+ + L-Glutamate + PPi + 5-Phosphoribosylamine | cytosol | 2.4.2.14 | NOEMGP_02955 | -
5-Phospho-D-ribosylamine:glycine ligase (ADP-forming) | ATP + Glycine + 5-Phosphoribosylamine -> H+ + ADP + Phosphate + GAR | cytosol | 6.3.4.13, 6.3.1.3 | NOEMGP_05950 | -
2-(Formamido)-N1-(5-phosphoribosyl)acetamidine cyclo-ligase (ADP-forming) | ATP + 5'-Phosphoribosylformylglycinamidine -> H+ + ADP + Phosphate + AIR | cytosol | 6.3.3.1 | NOEMGP_05960 | -

Genes: NOEMGP_02955, NOEMGP_05950, NOEMGP_05960